One subsystem of output_orthofinder_from_sf301 (PaulineGHG/aucomana), a genome-scale metabolic model of an organism or community that the file does not name: 6 reactions and 3 genes.

reaction | equation | compartment | EC | gene rule | PMID
adenosine deaminase | adenosine + H+ + H2O → inosine + ammonium | cytosol | - | c2015 | -
purine-nucleoside phosphorylase | inosine + phosphate ⇌ hypoxanthine + α-D-ribose-1-phosphate | cytosol | - | c5468 | -
purine-nucleoside phosphorylase | adenosine + phosphate ⇌ adenine + α-D-ribose-1-phosphate | cytosol | - | c5468 | -
phosphopentomutase | α-D-ribose-1-phosphate ⇌ D-ribose 5-phosphate | cytosol | - | c5467 | -
purine-nucleoside phosphorylase | guanosine + phosphate ⇌ guanine + α-D-ribose-1-phosphate | cytosol | - | c5468 | -
purine-nucleoside phosphorylase | xanthosine + phosphate → xanthine + α-D-ribose-1-phosphate | cytosol | - | c5468 | -

Subsystem: purine ribonucleosides degradation